SRR9220650.asm1 (Gibbons-Lab/2021_microbiome_course_data): Glyoxylate and dicarboxylate metabolism
Organism: an organism or community that the file does not name
5 reactions and 11 genes.
The model file names no subsystems; reactions are grouped by the subsystem or pathway that their identifiers have in BiGG, VMH, KEGG or MetaCyc, so a group may be only a fragment of its pathway.

1. 2-dehydro-3-deoxy-phosphogluconate aldolase, EC 4.1.3.16, 4.1.3.42
   4 Hydroxy 2 oxoglutarate <-> Glyoxylate + Pyruvate  (cytosol)
   Genes: k141_142_344 or k141_18_159

2. Glyoxylate oxidase
   Glyoxylate + H2O + Nicotinamide adenine dinucleotide -> 2 H+ + Nicotinamide adenine dinucleotide - reduced + Oxalate  (cytosol)
   Genes: k141_105_172

3. Glycolate oxidase, EC 1.1.3.15
   Glycolate + O2 -> Glyoxylate + Hydrogen peroxide  (cytosol)
   Genes: k141_143_40 or (k141_143_38 and k141_143_39) or (k141_143_38 and k141_143_39 and k141_143_40)

4. (3R)-3-Hydroxybutanoyl-CoA hydro-lyase, EC 4.2.1.55
   (R)-3-Hydroxybutyryl-CoA <-> Crotonoyl-CoA + H2O  (cytosol)
   Genes: k141_146_117 or k141_146_162 or k141_146_163

5. Tartronate semialdehyde reductase (NADP)
   2-Hydroxy-3-oxopropanoate + H+ + Nicotinamide adenine dinucleotide phosphate - reduced -> (R)-Glycerate + Nicotinamide adenine dinucleotide phosphate  (cytosol)
   Genes: k141_28_141 or k141_48_8